Path2Models BMID000000140770: Histidine metabolism
Organism: Bartonella grahamii (strain as4aup)
3 reactions and 4 genes.
The model assigns no subsystems; reactions are grouped by the KEGG pathway of their KEGG reaction, so a group may be only a fragment of its pathway. Arrows are two-way because the pipeline did not curate directions.

reaction | equation | compartment | EC | gene rule | PMID
L-histidine ammonia-lyase (urocanate-forming) | NH4(+) + trans-urocanate <=> L-histidine zwitterion | intracellular | 4.3.1.3 | Bgr_12580 or MetaCyc_GJI6_1255_MONOMER | -
S-adenosyl-L-methionine:L-histidine N-methyltransferase | H(+) + S-adenosyl-L-homocysteine + N(pros)-methyl-L-histidine <=> L-histidine zwitterion + S-adenosyl-L-methionine | intracellular | 2.1.1.- | Bgr_14370 | -
Imidazole acetaldehyde:NAD+ oxidoreductase | 2 H(+) + NADH(2-) + imidazole-4-acetate <=> imidazole-4-acetaldehyde + H2O + NAD(+) | intracellular | 1.2.1.3 | Bgr_03900 | -